Riboflavin metabolism - Brucella canis SVA13
KEGG pathway bcas00740
Organism: Brucella canis SVA13 (Prokaryotes > Bacteria > Alphaproteobacteria > Brucella)
The steps and any description are KEGG's general ones. This genome's genes are matched to them by orthology.
Class: Metabolism > Metabolism of cofactors and vitamins

## Riboflavin biosynthesis, plants and bacteria, GTP => riboflavin/FMN/FAD (module M00125, partly present)
(1) GTP => 2,5-Diamino-6-(5-phospho-D-ribosylamino)pyrimidin-4(3H)-one. GTP + 4 H2O <=> Formate + 2,5-Diamino-6-(5-phospho-D-ribosylamino)pyrimidin-4(3H)-one + 2 Orthophosphate (R00425, EC 3.5.4.25). Catalysed by 3,4-dihydroxy 2-butanone 4-phosphate synthase / GTP cyclohydrolase II: DA85_02045.
(2) 2,5-Diamino-6-(5-phospho-D-ribosylamino)pyrimidin-4(3H)-one => 5-Amino-6-(5'-phosphoribosylamino)uracil. 2,5-Diamino-6-(5-phospho-D-ribosylamino)pyrimidin-4(3H)-one + H2O <=> 5-Amino-6-(5'-phosphoribosylamino)uracil + Ammonia (R03459, EC 3.5.4.26). Catalysed by diaminohydroxyphosphoribosylaminopyrimidine deaminase / 5-amino-6-(5-phosphoribosylamino)uracil reductase: DA85_03640.
(3) 5-Amino-6-(5'-phosphoribosylamino)uracil => 5-Amino-6-(5'-phospho-D-ribitylamino)uracil. 5-Amino-6-(5'-phospho-D-ribitylamino)uracil + NADP+ <=> 5-Amino-6-(5'-phosphoribosylamino)uracil + NADPH + H+ (R03458, EC 1.1.1.193). Catalysed by diaminohydroxyphosphoribosylaminopyrimidine deaminase / 5-amino-6-(5-phosphoribosylamino)uracil reductase: DA85_03640.
(4) 5-Amino-6-(5'-phospho-D-ribitylamino)uracil => 5-Amino-6-(1-D-ribitylamino)uracil. Reaction R07280. No gene is listed for this step.
(5) New starting compound: D-Ribulose 5-phosphate => L-3,4-Dihydroxybutan-2-one 4-phosphate. D-Ribulose 5-phosphate <=> L-3,4-Dihydroxybutan-2-one 4-phosphate + Formate (R07281, EC 4.1.99.12). Catalysed by 3,4-dihydroxy 2-butanone 4-phosphate synthase / GTP cyclohydrolase II: DA85_02045.
(6) 5-Amino-6-(1-D-ribitylamino)uracil + L-3,4-Dihydroxybutan-2-one 4-phosphate => 6,7-Dimethyl-8-(D-ribityl)lumazine. 5-Amino-6-(1-D-ribitylamino)uracil + L-3,4-Dihydroxybutan-2-one 4-phosphate <=> 6,7-Dimethyl-8-(D-ribityl)lumazine + 2 H2O + Orthophosphate (R04457, EC 2.5.1.78). Catalysed by 6,7-dimethyl-8-ribityllumazine synthase: DA85_13795, DA85_03650.
(7) 6,7-Dimethyl-8-(D-ribityl)lumazine => Riboflavin. 2 6,7-Dimethyl-8-(D-ribityl)lumazine <=> Riboflavin + 5-Amino-6-(1-D-ribitylamino)uracil (R00066, EC 2.5.1.9). Catalysed by riboflavin synthase: DA85_03645.
(8) Riboflavin => FMN. ATP + Riboflavin <=> ADP + FMN (R00549, EC 2.7.1.26). Catalysed by riboflavin kinase / FMN adenylyltransferase: DA85_11450.
(9) FMN => FAD. ATP + FMN <=> Diphosphate + FAD (R00161, EC 2.7.7.2). Catalysed by riboflavin kinase / FMN adenylyltransferase: DA85_11450.

## Further reactions
Reduced FMN => Dimethylbenzimidazole. Reduced FMN + Oxygen <=> Dimethylbenzimidazole + D-Erythrose 4-phosphate + H2O (R09083, EC 1.13.11.79). Catalysed by 5,6-dimethylbenzimidazole synthase: DA85_15545.
Dimethylallyl phosphate + Reduced FMN => Prenylated FMNH2. Dimethylallyl phosphate + Reduced FMN <=> Prenylated FMNH2 + Orthophosphate (R11225, EC 2.5.1.129). Catalysed by flavin prenyltransferase: DA85_11905.
